# Cardiolipin Biosynthesis CL(a-13:0/a-17:0/18:2(9Z,11Z)/a-21:0) (SMP0044293, PW045197)

Organism: Homo sapiens
Category: Disease

## Summary
Cardiolipin (CL) is an important component of the inner mitochondrial membrane where it constitutes about 20% of the total lipid composition. It is essential for the optimal function of numerous enzymes that are involved in mitochondrial energy metabolism. (Wikipedia) Cardiolipin biosynthesis occurs mainly in the mitochondria, but there also exists an alternative synthesis route for CDP-diacylglycerol that takes place in the endoplasmic reticulum. This second route may supplement this pathway. All membrane-localized enzymes are coloured dark green in the image. First, dihydroxyacetone phosphate (or glycerone phosphate) from glycolysis is used by the cytosolic enzyme glycerol-3-phosphate dehydrogenase [NAD(+)] to synthesize sn-glycerol 3-phosphate. Second, the mitochondrial outer membrane enzyme glycerol-3-phosphate acyltransferase esterifies an acyl-group to the sn-1 position of sn-glycerol 3-phosphate to form 1-acyl-sn-glycerol 3-phosphate (lysophosphatidic acid or LPA). Third, the enzyme 1-acyl-sn-glycerol-3-phosphate acyltransferase converts LPA into phosphatidic acid (PA or 1,2-diacyl-sn-glycerol 3-phosphate) by esterifying an acyl-group to the sn-2 position of the glycerol backbone. PA is then transferred to the inner mitochondrial membrane to continue cardiolipin synthesis. Fourth, magnesium-dependent phosphatidate cytidylyltransferase catalyzes the conversion of PA into CDP-diacylglycerol. Fifth, CDP-diacylglycerol--glycerol-3-phosphate 3-phosphatidyltransferase synthesizes phosphatidylglycerophosphate (PGP). Sixth, phosphatidylglycerophosphatase and protein-tyrosine phosphatase dephosphorylates PGP to form phosphatidylglycerol (PG). Last, cardiolipin synthase catalyzes the synthesis of cardiolipin by transferring a phosphatidyl group from a second CDP-diacylglycerol to PG. It requires a divalent metal cation cofactor. Newly synthesized cardiolipins undergo remodeling, a process carried out by the enzyme tafazzin. A mutated tafazzin gene disrupts this post-synthetic remodeling and causes Barth syndrome (BTHS), an X-linked human disease (PMID: 16973164). BTHS patients seem to lack acyl specificity and consequently, many potential cardiolipin species can exist (PMID: 16226238).

## Reactions
1. NADH + Dihydroxyacetone phosphate + Hydrogen Ion => NAD + Glycerol 3-phosphate; catalyst: Glycerol-3-phosphate dehydrogenase [NAD(+)], cytoplasmic (GPD1)
2. Anteisotridecanoyl-CoA + Glycerol 3-phosphate => Coenzyme A + LPA(a-13:0/0:0); catalyst: Glycerol-3-phosphate acyltransferase 1, mitochondrial (GPAM)
3. Anteisoheptadecanoyl-CoA + LPA(a-13:0/0:0) => Coenzyme A + PA(a-13:0/a-17:0); catalyst: 1-acyl-sn-glycerol-3-phosphate acyltransferase epsilon (AGPAT5)
4. Cytidine triphosphate + PA(a-13:0/a-17:0) => CDP-DG(a-13:0/a-17:0) + Pyrophosphate; catalyst: Phosphatidate cytidylyltransferase 2 (CDS2); EC 2.7.7.41
5. CDP-DG(a-13:0/a-17:0) + Glycerol 3-phosphate => Cytidine monophosphate + PGP(a-13:0/a-17:0); catalyst: CDP-diacylglycerol--glycerol-3-phosphate 3-phosphatidyltransferase, mitochondrial (PGS1); EC 2.7.8.5
6. Water + PGP(a-13:0/a-17:0) => PG(a-13:0/a-17:0) + Phosphate; catalyst: Phosphatidylglycerophosphatase and protein-tyrosine phosphatase 1 (PTPMT1)
7. PG(a-13:0/a-17:0) + CDP-DG(18:2(9Z,11Z)/a-21:0) => CL(a-13:0/a-17:0/18:2(9Z,11Z)/a-21:0) + Cytidine monophosphate; catalyst: Cardiolipin synthase (CRLS1)

## Linked pathways
Glycolysis via Dihydroxyacetone phosphate

## Proteins
Phosphatidate cytidylyltransferase 2 (CDS2, O95674); Cardiolipin synthase (CRLS1, Q9UJA2); CDP-diacylglycerol--glycerol-3-phosphate 3-phosphatidyltransferase, mitochondrial (PGS1, Q32NB8); Glycerol-3-phosphate acyltransferase 1, mitochondrial (GPAM, Q9HCL2); Glycerol-3-phosphate dehydrogenase [NAD(+)], cytoplasmic (GPD1, P21695); Phosphatidylglycerophosphatase and protein-tyrosine phosphatase 1 (PTPMT1, Q8WUK0); 1-acyl-sn-glycerol-3-phosphate acyltransferase epsilon (AGPAT5, Q9NUQ2)

## Metabolites
Anteisoheptadecanoyl-CoA; Anteisotridecanoyl-CoA; CDP-DG(18:2(9Z,11Z)/a-21:0); CDP-DG(a-13:0/a-17:0); CL(a-13:0/a-17:0/18:2(9Z,11Z)/a-21:0); Coenzyme A; Cytidine monophosphate; Cytidine triphosphate; Dihydroxyacetone phosphate; Glycerol 3-phosphate; Hydrogen Ion; LPA(a-13:0/0:0); NAD; NADH; PA(a-13:0/a-17:0); PG(a-13:0/a-17:0); PGP(a-13:0/a-17:0); Phosphate; Pyrophosphate; Water

## References
PMID 16678169, PMID 21173190, PMID 22409430, PMID 18238778, PMID 16460752, PMID 24549054, PMID 7772607, PMID 14702039, PMID 17974005